De Novo Triacylglycerol Biosynthesis TG(20:3(5Z,8Z,11Z)/22:5(4Z,7Z,10Z,13Z,16Z)/22:6(4Z,7Z,10Z,13Z,16Z,19Z)) (SMP0091957, PW092978)

Organism: Rattus norvegicus
Category: Metabolic

Description:
A triglyceride (TG, triacylglycerol, TAG, or triacylglyceride) is an ester derived from glycerol and three fatty acids. Triglycerides are the main constituents of body fat in humans and other animals, as well as vegetable fat. They are also present in the blood to enable the bidirectional transference of adipose fat and blood glucose from the liver, and are a major component of human skin oils (Wikipedia). De novo biosynthesis of triglycerides is also known as the phosphatidic acid pathway, and it is mainly associated with the liver and adipose tissue. All membrane-localized enzymes are coloured dark green in the image. First, dihydroxyacetone phosphate (or glycerone phosphate) from glycolysis is used by the cytosolic enzyme glycerol-3-phosphate dehydrogenase [NAD(+)] to synthesize sn-glycerol 3-phosphate. Second, the mitochondrial outer membrane enzyme glycerol-3-phosphate acyltransferase esterifies an acyl-group to the sn-1 position of sn-glycerol 3-phosphate to form 1-acyl-sn-glycerol 3-phosphate (lysophosphatidic acid or LPA). The next three steps are localized to the endoplasmic reticulum membrane. The enzyme 1-acyl-sn-glycerol-3-phosphate acyltransferase converts LPA into phosphatidic acid (1,2-diacyl-sn-glycerol 3-phosphate) by esterifying an acyl-group to the sn-2 position of the glycerol backbone. Next, magnesium-dependent phosphatidate phosphatase catalyzes the conversion of phosphatidic acid into diacylglycerol. Last, the enzyme diacylglycerol O-acyltransferase synthesizes triacylglycerol from diacylglycerol and a fatty acyl-CoA.

Reactions and transport:
1. NADH + Dihydroxyacetone phosphate + Hydrogen Ion => NAD + Glycerol 3-phosphate; catalysed by Glycerol-3-phosphate dehydrogenase [NAD(+)], cytoplasmic (Gpd1l)
2. Meadoyl-CoA + Glycerol 3-phosphate => Coenzyme A + LPA(20:3(5Z,8Z,11Z)/0:0); catalysed by Glycerol-3-phosphate acyltransferase 2, mitochondrial (Gpat2)
3. Transport: LPA(20:3(5Z,8Z,11Z)/0:0) [Mitochondrial Outer Membrane] => LPA(20:3(5Z,8Z,11Z)/0:0) [Endoplasmic Reticulum Membrane]
4. Osbondoyl-CoA + LPA(20:3(5Z,8Z,11Z)/0:0) => Coenzyme A + PA(20:3(5Z,8Z,11Z)/22:5(4Z,7Z,10Z,13Z,16Z)); catalysed by 1-acylglycerol-3-phosphate O-acyltransferase 1
5. Water + PA(20:3(5Z,8Z,11Z)/22:5(4Z,7Z,10Z,13Z,16Z)) => DG(20:3(5Z,8Z,11Z)/22:5(4Z,7Z,10Z,13Z,16Z)/0:0) + Phosphate; catalysed by Lipin 2
6. Docosahexaenoyl-CoA + DG(20:3(5Z,8Z,11Z)/22:5(4Z,7Z,10Z,13Z,16Z)/0:0) => Coenzyme A + TG(20:3(5Z,8Z,11Z)/22:5(4Z,7Z,10Z,13Z,16Z)/22:6(4Z,7Z,10Z,13Z,16Z,19Z)); catalysed by Diacylglycerol O-acyltransferase (Dgat1)

Linked pathways:
Glycolysis via Dihydroxyacetone phosphate

Proteins:
Glycerol-3-phosphate dehydrogenase [NAD(+)] (Gpd1l, D3ZAP9); Glycerol-3-phosphate acyltransferase 2, mitochondrial (Gpat2, D3ZI76); 1-acylglycerol-3-phosphate O-acyltransferase 1; Lipin 2; Diacylglycerol O-acyltransferase 1 (Dgat1, Q9ERM3)

Metabolites:
Coenzyme A; DG(20:3(5Z,8Z,11Z)/22:5(4Z,7Z,10Z,13Z,16Z)/0:0); Dihydroxyacetone phosphate; Docosahexaenoyl-CoA; Glycerol 3-phosphate; Hydrogen Ion; LPA(20:3(5Z,8Z,11Z)/0:0); Meadoyl-CoA; NAD; NADH; Osbondoyl-CoA; PA(20:3(5Z,8Z,11Z)/22:5(4Z,7Z,10Z,13Z,16Z)); Phosphate; TG(20:3(5Z,8Z,11Z)/22:5(4Z,7Z,10Z,13Z,16Z)/22:6(4Z,7Z,10Z,13Z,16Z,19Z)); Water